One subsystem of bin_018 (David-Lee86/min-com-choc), a genome-scale metabolic model of an organism or community that the file does not name: 5 reactions and 3 genes.

1. GTP 7,8-8,9-dihydrolase
   GTP + H2O → H+ + formate + 7,8-dihydroneopterin 3'-triphosphate  (cytosol)
   Genes: bin_018_contig161_25146_25784_+

2. Dihydroneopterin triphosphate pyrophosphatase
   7,8-dihydroneopterin 3'-triphosphate + H2O → H+ + 7,8-dihydroneopterin 3'-phosphate + diphosphate  (cytosol)

3. Dihydroneopterin monophosphate dephosphorylase
   7,8-dihydroneopterin 3'-phosphate + H2O → D-erythro-7,8-dihydroneopterin + phosphate  (cytosol)

4. 2-Amino-4-hydroxy-6-(D-erythro-1,2,3-trihydroxypropyl)-7,8-
   D-erythro-7,8-dihydroneopterin → glycolaldehyde + 6-(hydroxymethyl)-7,8-dihydropterin  (cytosol)
   Genes: (bin_018_contig161_24248_24802_+) or (bin_018_contig161_24703_25137_+)

5. ATP:2-amino-4-hydroxy-6-hydroxymethyl-7,8-dihydropteridine
   6-(hydroxymethyl)-7,8-dihydropterin + ATP → H+ + (7,8-dihydropterin-6-yl)methyl diphosphate + AMP  (cytosol)
   Genes: (bin_018_contig161_24248_24802_+) or (bin_018_contig161_24703_25137_+)

Subsystem: 6-hydroxymethyl-dihydropterin diphosphate biosynthesis I